Pathway: Thiamine metabolism - Microbacterium sp. J1-1
KEGG pathway micj00730
Organism: Microbacterium sp. J1-1 (Prokaryotes > Bacteria > Actinomycetota > Microbacterium)
The steps and any description are KEGG's general ones. This genome's genes are matched to them by orthology.
Only part of this genome's gene assignments is listed here.
Class: Metabolism > Metabolism of cofactors and vitamins

Reactions
Thiamin monophosphate => Thiamin diphosphate. ATP + Thiamin monophosphate <=> ADP + Thiamin diphosphate (R00617, EC 2.7.4.16). Catalysed by thiamine-monophosphate kinase: thiL (LRQ07_07985).
